# Cardiolipin Biosynthesis CL(16:0/18:1(11Z)/18:1(11Z)/18:2(9Z,12Z)) (SMP0083699, PW084717)

Organism: Caenorhabditis elegans
Category: Metabolite Pathway / Metabolic

## Description
Cardiolipin (CL) is an important component of the inner mitochondrial membrane where it constitutes about 20% of the total lipid composition. It is essential for the optimal function of numerous enzymes that are involved in mitochondrial energy metabolism (Wikipedia). Cardiolipin biosynthesis occurs mainly in the mitochondria, but there also exists an alternative synthesis route for CDP-diacylglycerol that takes place in the endoplasmic reticulum. This second route may supplement this pathway. All membrane-localized enzymes are coloured dark green in the image. First, dihydroxyacetone phosphate (or glycerone phosphate) from glycolysis is used by the cytosolic enzyme glycerol-3-phosphate dehydrogenase [NAD(+)] to synthesize sn-glycerol 3-phosphate. Second, the mitochondrial outer membrane enzyme glycerol-3-phosphate acyltransferase esterifies an acyl-group to the sn-1 position of sn-glycerol 3-phosphate to form 1-acyl-sn-glycerol 3-phosphate (lysophosphatidic acid or LPA). Third, the enzyme 1-acyl-sn-glycerol-3-phosphate acyltransferase converts LPA into phosphatidic acid (PA or 1,2-diacyl-sn-glycerol 3-phosphate) by esterifying an acyl-group to the sn-2 position of the glycerol backbone. PA is then transferred to the inner mitochondrial membrane to continue cardiolipin synthesis. Fourth, magnesium-dependent phosphatidate cytidylyltransferase catalyzes the conversion of PA into CDP-diacylglycerol. Fifth, CDP-diacylglycerol--glycerol-3-phosphate 3-phosphatidyltransferase synthesizes phosphatidylglycerophosphate (PGP). Sixth, phosphatidylglycerophosphatase and protein-tyrosine phosphatase dephosphorylates PGP to form phosphatidylglycerol (PG). Last, cardiolipin synthase catalyzes the synthesis of cardiolipin by transferring a phosphatidyl group from a second CDP-diacylglycerol to PG.

## Proteins
Probable glycerol-3-phosphate dehydrogenase 2 (gpdh-2, P34517); Probable cardiolipin synthase (CMP-forming) (crls-1, O01916); Uncharacterized protein (F13D11.3, Q19388); CDP-diacylglycerol--glycerol-3-phosphate 3-phosphatidyltransferase (pgs-1, Q9BL79); Phosphatidate cytidylyltransferase (cdgs-1, P53439); Putative 1-acyl-sn-glycerol-3-phosphate acyltransferase acl-1 (acl-1, Q93841); Probable glycerol-3-phosphate acyltransferase, mitochondrial (acl-6, Q22949)

## Metabolites
CDP-DG(16:0/18:1(11Z)); CDP-DG(18:1(11Z)/18:2(9Z,12Z)); CL(16:0/18:1(11Z)/18:1(11Z)/18:2(9Z,12Z)); Coenzyme A; Cytidine monophosphate; Cytidine triphosphate; Dihydroxyacetone phosphate; Glycerol 3-phosphate; Hydrogen Ion; LPA(16:0/0:0); NAD; NADH; PA(16:0/18:1(11Z)); PG(16:0/18:1(11Z)); PGP(16:0/18:1(11Z)); Palmityl-CoA; Phosphate; Pyrophosphate; Water; cis-Vaccenoyl-CoA

## Reactions
1. NADH + Dihydroxyacetone phosphate + Hydrogen Ion => NAD + Glycerol 3-phosphate; catalysed by Glycerol-3-phosphate dehydrogenase [NAD(+)], cytoplasmic (gpdh-2)
2. Palmityl-CoA + Glycerol 3-phosphate => Coenzyme A + LPA(16:0/0:0); catalysed by Probable glycerol-3-phosphate acyltransferase, mitochondrial (acl-6)
3. LPA(16:0/0:0) + cis-Vaccenoyl-CoA => Coenzyme A + PA(16:0/18:1(11Z)); catalysed by Putative 1-acyl-sn-glycerol-3-phosphate acyltransferase acl-1 (acl-1)
4. Transport: PA(16:0/18:1(11Z)) [Mitochondrial Outer Membrane] => PA(16:0/18:1(11Z)) [Mitochondrial Inner Membrane]
5. Cytidine triphosphate + PA(16:0/18:1(11Z)) => CDP-DG(16:0/18:1(11Z)) + Pyrophosphate; catalysed by Phosphatidate cytidylyltransferase (cdgs-1); EC 2.7.7.41
6. CDP-DG(16:0/18:1(11Z)) + Glycerol 3-phosphate => Cytidine monophosphate + PGP(16:0/18:1(11Z)); catalysed by CDP-diacylglycerol--glycerol-3-phosphate 3-phosphatidyltransferase (pgs-1); EC 2.7.8.5
7. Water + PGP(16:0/18:1(11Z)) => PG(16:0/18:1(11Z)) + Phosphate; catalysed by Uncharacterized protein (F13D11.3)
8. PG(16:0/18:1(11Z)) + CDP-DG(18:1(11Z)/18:2(9Z,12Z)) => Cytidine monophosphate + CL(16:0/18:1(11Z)/18:1(11Z)/18:2(9Z,12Z)); catalysed by Probable cardiolipin synthase (CMP-forming) (crls-1)

## Linked pathways
Glycolysis via Dihydroxyacetone phosphate

## References
PMID 22409430, PMID 28978773, PMID 26121959, PMID 7906398, PMID 9851916, PMID 24449268